AGORA2 Streptococcus pneumoniae GA14373: Nucleotide salvage pathway
Organism: Streptococcus pneumoniae GA14373
4 reactions and 4 genes.

reaction | equation | compartment | EC | gene rule | PMID
ADPT: Adenine Phosphoribosyltransferase | Adenine + 5-Phospho-alpha-D-ribose 1-diphosphate → AMP + Diphosphate | cytosol | 2.4.2.7, 2.4.2.8 | CN81_RS10915 | -
GUAPRT: Guanine Phosphoribosyltransferase | Guanine + 5-Phospho-alpha-D-ribose 1-diphosphate → GMP + Diphosphate | cytosol | 2.4.2.22, 2.4.2.7, 2.4.2.8 | CN81_RS14645 | -
HXPRT: Hypoxanthine Phosphoribosyltransferase (Hypoxanthine) | Hypoxanthine + 5-Phospho-alpha-D-ribose 1-diphosphate → IMP + Diphosphate | cytosol | 2.4.2.8 | CN81_RS14645 | -
UPPRT: uracil phosphoribosyltransferase | 5-Phospho-alpha-D-ribose 1-diphosphate + uracil → Diphosphate + UMP | cytosol | 2.4.2.9 | CN81_RS09575 and (CN81_RS07065 or CN81_RS09575) | -

Genes: CN81_RS10915, CN81_RS14645, CN81_RS09575, CN81_RS07065